Sphingobium_AP49_pacbio.gbk_genome_proteins_newids (pranjan77/syncom_tests): Alanine and Aspartate Metabolism
Organism: an organism or community that the file does not name
6 reactions and 8 genes.
The model file names no subsystems; reactions are grouped by the subsystem or pathway that their identifiers have in BiGG, VMH, KEGG or MetaCyc, so a group may be only a fragment of its pathway.

reaction | equation | compartment | EC | gene rule | PMID
ALAR: Alanine racemase | L-Alanine <-> D-Alanine | cytosol | 5.1.1.1 | Sphingobium_AP49_pacbio_PROKKA_00060 or Sphingobium_AP49_pacbio_PROKKA_02269 | -
ALATA_L: L-alanine transaminase | 2-Oxoglutarate + L-Alanine <-> L-Glutamate + Pyruvate | cytosol | 2.6.1.2 | Sphingobium_AP49_pacbio_PROKKA_00788 | -
ASPTA: Aspartate transaminase | 2-Oxoglutarate + L-Aspartate <-> L-Glutamate + Oxaloacetate | cytosol | 2.6.1.1 | Sphingobium_AP49_pacbio_PROKKA_00498 or Sphingobium_AP49_pacbio_PROKKA_00499 or Sphingobium_AP49_pacbio_PROKKA_00948 | -
ASPTA6: E L-alanine-alpha-keto acid aminotransferase | L-Alanine + Oxaloacetate <-> L-Aspartate + Pyruvate | cytosol | 2.6.1.12 | - | -
ASNS2: Asparagine synthetase | L-Aspartate + ATP + Ammonium -> AMP + L-Asparagine + H+ + Diphosphate | cytosol | 6.3.1.1, 6.3.5.4 | Sphingobium_AP49_pacbio_PROKKA_01322 | -
ASPR: Aspartate racemase | D-Aspartate <-> L-Aspartate | cytosol | 5.1.1.13 | Sphingobium_AP49_pacbio_PROKKA_03247 | -

Genes: Sphingobium_AP49_pacbio_PROKKA_00060, Sphingobium_AP49_pacbio_PROKKA_02269, Sphingobium_AP49_pacbio_PROKKA_00788, Sphingobium_AP49_pacbio_PROKKA_01322, Sphingobium_AP49_pacbio_PROKKA_03247, Sphingobium_AP49_pacbio_PROKKA_00498, Sphingobium_AP49_pacbio_PROKKA_00499, Sphingobium_AP49_pacbio_PROKKA_00948